One subsystem of KBase model GCF_000026505.1, a genome-scale metabolic model of Lacticaseibacillus rhamnosus GG: 3 reactions and 7 genes.
The model file names no subsystems; reactions are grouped by the subsystem or pathway that their identifiers have in BiGG, VMH, KEGG or MetaCyc, so a group may be only a fragment of its pathway.

reaction | equation | compartment | EC | gene rule | PMID
ATP:D-fructose-6-phosphate 1-phosphotransferase | ATP + D-fructose-6-phosphate ⇌ ADP + H+ + D-fructose-1,6-bisphosphate | cytosol | 2.7.1.11 | LGG_RS06575 | -
D-Fructose-1,6-bisphosphate 1-phosphohydrolase | H2O + D-fructose-1,6-bisphosphate → Phosphate + D-fructose-6-phosphate | cytosol | 3.1.3.11 | LGG_RS09780 | -
D-fructose-1,6-bisphosphate D-glyceraldehyde-3-phosphate-lyase (glycerone-phosphate-forming) | D-fructose-1,6-bisphosphate ⇌ Glycerone-phosphate + Glyceraldehyde3-phosphate | cytosol | 4.1.2.13 | LGG_RS01310 and LGG_RS13180 and LGG_RS01995 and LGG_RS02500 and LGG_RS00960 | -

Genes: LGG_RS06575, LGG_RS09780, LGG_RS01310, LGG_RS13180, LGG_RS01995, LGG_RS02500, LGG_RS00960

Subsystem: Methane metabolism